Glycerophospholipid metabolism in Lactobacillus iners LactinV 03V1 b
Subsystem of AGORA2 Lactobacillus iners LactinV 03V1 b, a genome-scale metabolic model of Lactobacillus iners LactinV 03V1 b, version 2.01. It holds 109 reactions and 28 genes.
Reactions are grouped by the subsystem they have in other AGORA2 strains.

1. 14-methyl-hexa-decanoyl-ACP[acyl-carrier-protein] transferase, EC 2.3.1.180
   14-methyl-hexa-decanoyl-ACP + CoA <-> acyl carrier protein + fa12coa,Anteiso-C17:0 CoA Anteisoheptadecanoyl-CoA  (cytoplasm)
   MetaNetX MNXR53361

2. 2-methylbutanoyl-CoA[acyl-carrier-protein] transferase, EC 2.3.1.180
   2-methylbutanoyl-CoA(4-) + acyl carrier protein <-> 2-methylbutanoyl-ACP,2-methylbutyryl-ACP + CoA  (cytoplasm)
   MetaNetX MNXR53357

3. 15-methyl-hexa-decanoyl-ACP[acyl-carrier-protein] transferase, EC 2.3.1.180
   15-methyl-hexa-decanoyl-ACP + CoA <-> acyl carrier protein + fa11coa, Iso-C17:0 CoA Isoheptadecanoyl-CoA  (cytoplasm)
   MetaNetX MNXR53363

4. 3-methylbutanoyl-CoA[acyl-carrier-protein] transferase, EC 2.3.1.180
   acyl carrier protein + Isovaleryl-CoA <-> 3-methylbutanoyl-ACP,isovaleryl-ACP + CoA  (cytoplasm)
   MetaNetX MNXR53358

5. Malonyl CoAacyl carrier protein S malonyltransferase
   acyl carrier protein + Malonyl-CoA -> CoA + Malonyl-[acyl-carrier protein]  (cytoplasm)

6. isoheptadecanoyl-1-acylglycerol-3-phosphate O-acyltransferase, EC 2.3.1.51
   1-isoheptadecanoyl-sn-glycerol 3-phosphate (15-methyl-hexadecanoyl, iso-C17) + fa11coa, Iso-C17:0 CoA Isoheptadecanoyl-CoA -> CoA + 1,2-diisoheptadecanoyl-sn-glycerol 3-phosphate (15-methyl-hexadecanoyl, iso-C17)  (cytoplasm)
   Genes: G6Z82_RS02595 or HMPREF9212_RS06060
   MetaNetX MNXR28672

7. isoheptadecanoyl-phosphatidate cytidylyltransferase, EC 2.7.7.41
   CTP + H+ + 1,2-diisoheptadecanoyl-sn-glycerol 3-phosphate (15-methyl-hexadecanoyl, iso-C17) -> CDP-1,2-diisoheptadecanoylglycerol (15-methyl-hexadecanoyl, iso-C17) + Diphosphate  (cytoplasm)
   Genes: HMPREF9212_RS06025 or G6Z82_RS02630
   MetaNetX MNXR80501

8. isoheptadecanoyl-CDPdiacylglycerolsn-glycerol-3-phosphate 3-phosphatidyltransferase, EC 2.7.8.5
   CDP-1,2-diisoheptadecanoylglycerol (15-methyl-hexadecanoyl, iso-C17) + Glycerol 3-phosphate -> CMP + H+ + Phosphatidylglycerophosphate (15-methyl-hexadecanoyl, iso-C17)  (cytoplasm)
   Genes: HMPREF9212_RS04885 or WP_006730064.1
   MetaNetX MNXR28716

9. isoheptadecanoyl-Phosphatidylglycerophosphate phosphohydrolase, EC 3.1.3.27
   H2O + Phosphatidylglycerophosphate (15-methyl-hexadecanoyl, iso-C17) -> Phosphatidylglycerol (15-methyl-hexadecanoyl, iso-C17) + phosphate  (cytoplasm)
   MetaNetX MNXR28722

10. isoheptadecanoyl-cardiolipin synthase, EC 2.7.8.-
   2 Phosphatidylglycerol (15-methyl-hexadecanoyl, iso-C17) <-> cardiolipin (15-methyl-hexadecanoyl, iso-C17) + Glycerol  (cytoplasm)
   Genes: HMPREF9212_RS00540
   MetaNetX MNXR80556

11. myristoyl-cardiolipin synthase, EC 2.7.8.-
   2 Phosphatidylglycerol (ditetradecanoyl, n-C14:0) <-> cardiolipin (tetratetradecanoyl, n-C14:0) + Glycerol  (cytoplasm)
   Genes: HMPREF9212_RS00540
   MetaNetX MNXR94338

12. palmitoyl-cardiolipin synthase, EC 2.7.8.-
   2 Phosphatidylglycerol (dihexadecanoyl, n-C16:0) <-> cardiolipin (tetrahexadecanoyl, n-C16:0) + Glycerol  (cytoplasm)
   Genes: HMPREF9212_RS00540
   MetaNetX MNXR80553

13. stearoyl-cardiolipin synthase, EC 2.7.8.-
   2 Phosphatidylglycerol (dioctadecanoyl, n-C18:0) <-> cardiolipin (tetraoctadecanoyl, n-C18:0) + Glycerol  (cytoplasm)
   Genes: HMPREF9212_RS00540
   MetaNetX MNXR80555

14. anteisopentadecanoyl-cardiolipin synthase, EC 2.7.8.-
   2 Phosphatidylglycerol (12-methyl-tetradecanoyl, anteiso-C15) <-> cardiolipin (12-methyl-tetradecanoyl, anteiso-C15) + Glycerol  (cytoplasm)
   Genes: HMPREF9212_RS00540
   MetaNetX MNXR80560

15. anteisoheptadecanoyl-cardiolipin synthase, EC 2.7.8.-
   2 Phosphatidylglycerol (14-methyl-hexadecanoyl, anteiso-C17) <-> cardiolipin (14-methyl-hexadecanoyl, anteiso-C17) + Glycerol  (cytoplasm)
   Genes: HMPREF9212_RS00540
   MetaNetX MNXR80557

16. isotetradecanoyl-cardiolipin synthase, EC 2.7.8.-
   2 Phosphatidylglycerol (12-methyltridecanoyl, iso-C14) <-> cardiolipin (12-methyl-tridecanoyl, iso-C14) + Glycerol  (cytoplasm)
   Genes: HMPREF9212_RS00540
   MetaNetX MNXR80558

17. isopentadecanoyl-cardiolipin synthase, EC 2.7.8.-
   2 Phosphatidylglycerol (13-methyltetradecanoyl, iso-C15) <-> cardiolipin (13-methyl-tetradecanoyl, iso-C15) + Glycerol  (cytoplasm)
   Genes: HMPREF9212_RS00540
   MetaNetX MNXR80559

18. isohexadecanoyl-cardiolipin synthase, EC 2.7.8.-
   2 Phosphatidylglycerol (14-methylpentadecanoyl, iso-C16) <-> cardiolipin (14-methyl-pentadecanoyl, iso-C16) + Glycerol  (cytoplasm)
   Genes: HMPREF9212_RS00540
   MetaNetX MNXR80561

19. Glycerol Kinase, EC 2.7.1.30
   ATP + Glycerol -> ADP + Glycerol 3-phosphate + H+  (cytoplasm)
   Genes: WP_006729375.1 or HMPREF9212_RS02435
   Rhea 21647; KEGG R00847; MetaNetX MNXR100348

20. glycerol-3-phosphate acyltransferase (C12:0), EC 2.3.1.15
   Dodecanoyl-ACP (n-C12:0ACP) + Glycerol 3-phosphate -> 1-acyl-sn-glycerol 3-phosphate(2-) + acyl carrier protein  (cytoplasm)
   Genes: HMPREF9212_RS00945 and HMPREF9212_RS04475
   MetaNetX MNXR55513

21. 1-tetradecanoyl-sn-glycerol 3-phosphate O-acyltransferase (n-C12:0), EC 2.3.1.51
   1-acyl-sn-glycerol 3-phosphate(2-) + Dodecanoyl-ACP (n-C12:0ACP) -> acyl carrier protein + 1,2-didodecanoyl-sn-glycerol 3-phosphate  (cytoplasm)
   Genes: HMPREF9212_RS06060 or G6Z82_RS02595
   MetaNetX MNXR68311

22. CDP-diacylglycerol synthetase (n-C12:0), EC 2.7.7.41
   CTP + H+ + 1,2-didodecanoyl-sn-glycerol 3-phosphate -> CDP-1,2-didodecanoylglycerol + Diphosphate  (cytoplasm)
   Genes: HMPREF9212_RS06025 or G6Z82_RS02630
   MetaNetX MNXR68647

23. Phosphatidylglycerol synthase (n-C12:0), EC 2.7.8.5
   CDP-1,2-didodecanoylglycerol + Glycerol 3-phosphate -> CMP + H+ + Phosphatidylglycerophosphate (didodecanoyl, n-C12:0)  (cytoplasm)
   Genes: WP_006730064.1 or HMPREF9212_RS04885
   MetaNetX MNXR69692

24. glycerol-3-phosphate acyltransferase (C14:0), EC 2.3.1.15
   Glycerol 3-phosphate + Myristoyl-ACP (n-C14:0ACP) -> 1-tetradecanoyl-sn-glycerol 3-phosphate + acyl carrier protein  (cytoplasm)
   Genes: HMPREF9212_RS04475 and HMPREF9212_RS00945
   MetaNetX MNXR69065

25. myristoyl-1-acylglycerol-3-phosphate O-acyltransferase, EC 2.3.1.51
   1-tetradecanoyl-sn-glycerol 3-phosphate + Tetradecanoyl-CoA (n-C14:0CoA) -> CoA + 1,2-ditetradecanoyl-sn-glycerol 3-phosphate  (cytoplasm)
   Genes: HMPREF9212_RS06060 or G6Z82_RS02595
   MetaNetX MNXR94333

26. CDP-diacylglycerol synthetase (n-C14:0), EC 2.7.7.41
   CTP + H+ + 1,2-ditetradecanoyl-sn-glycerol 3-phosphate -> CDP-1,2-ditetradecanoylglycerol + Diphosphate  (cytoplasm)
   Genes: HMPREF9212_RS06025 or G6Z82_RS02630
   MetaNetX MNXR82152

27. Phosphatidylglycerol synthase (n-C14:0), EC 2.7.8.5
   CDP-1,2-ditetradecanoylglycerol + Glycerol 3-phosphate -> CMP + H+ + Phosphatidylglycerophosphate (ditetradecanoyl, n-C14:0)  (cytoplasm)
   Genes: WP_006730064.1 or HMPREF9212_RS04885
   MetaNetX MNXR69693

28. 1-tetradecanoyl-sn-glycerol 3-phosphate O-acyltransferase (n-C14:0), EC 2.3.1.51
   1-tetradecanoyl-sn-glycerol 3-phosphate + Myristoyl-ACP (n-C14:0ACP) -> acyl carrier protein + 1,2-ditetradecanoyl-sn-glycerol 3-phosphate  (cytoplasm)
   Genes: HMPREF9212_RS06060 or G6Z82_RS02595
   MetaNetX MNXR81582

29. glycerol-3-phosphate acyltransferase (C14:1), EC 2.3.1.15
   Glycerol 3-phosphate + cis-tetradec-7-enoyl-[acyl-carrier protein] (n-C14:1) -> 1-tetradec-7-enoyl-sn-glycerol 3-phosphate + acyl carrier protein  (cytoplasm)
   Genes: HMPREF9212_RS00945 and HMPREF9212_RS04475
   MetaNetX MNXR69066

30. 1-tetradec-7-enoyl-sn-glycerol 3-phosphate O-acyltransferase (n-C14:1), EC 2.3.1.51
   1-tetradec-7-enoyl-sn-glycerol 3-phosphate + cis-tetradec-7-enoyl-[acyl-carrier protein] (n-C14:1) -> acyl carrier protein + 1,2-ditetradec-7-enoyl-sn-glycerol 3-phosphate  (cytoplasm)
   Genes: HMPREF9212_RS06060 or G6Z82_RS02595
   MetaNetX MNXR68313

31. CDP-diacylglycerol synthetase (n-C14:1), EC 2.7.7.41
   CTP + H+ + 1,2-ditetradec-7-enoyl-sn-glycerol 3-phosphate -> CDP-1,2-ditetradec-7-enoylglycerol + Diphosphate  (cytoplasm)
   Genes: G6Z82_RS02630 or HMPREF9212_RS06025
   MetaNetX MNXR68649

32. Phosphatidylglycerol synthase (n-C14:1), EC 2.7.8.5
   CDP-1,2-ditetradec-7-enoylglycerol + Glycerol 3-phosphate -> CMP + H+ + Phosphatidylglycerophosphate (ditetradec-7-enoyl, n-C14:1)  (cytoplasm)
   Genes: WP_006730064.1 or HMPREF9212_RS04885
   MetaNetX MNXR69694

33. glycerol-3-phosphate acyltransferase (C16:0), EC 2.3.1.15
   Glycerol 3-phosphate + Palmitoyl-ACP (n-C16:0ACP) -> 1-hexadecanoyl-sn-glycerol 3-phosphate + acyl carrier protein  (cytoplasm)
   Genes: HMPREF9212_RS00945 and HMPREF9212_RS04475
   MetaNetX MNXR69067

34. palmitoyl-1-acylglycerol-3-phosphate O-acyltransferase, EC 2.3.1.51
   1-hexadecanoyl-sn-glycerol 3-phosphate + Palmitoyl-CoA (n-C16:0CoA) -> CoA + 1,2-dihexadecanoyl-sn-glycerol 3-phosphate  (cytoplasm)
   Genes: HMPREF9212_RS06060 or G6Z82_RS02595
   MetaNetX MNXR94332

35. CDP-diacylglycerol synthetase (n-C16:0), EC 2.7.7.41
   CTP + H+ + 1,2-dihexadecanoyl-sn-glycerol 3-phosphate -> CDP-1,2-dihexadecanoylglycerol + Diphosphate  (cytoplasm)
   Genes: G6Z82_RS02630 or HMPREF9212_RS06025
   MetaNetX MNXR82153

36. Phosphatidylglycerol synthase (n-C16:0), EC 2.7.8.5
   CDP-1,2-dihexadecanoylglycerol + Glycerol 3-phosphate -> CMP + H+ + Phosphatidylglycerophosphate (dihexadecanoyl, n-C16:0)  (cytoplasm)
   Genes: HMPREF9212_RS04885 or WP_006730064.1
   MetaNetX MNXR69695

37. 1-hexadecanoyl-sn-glycerol 3-phosphate O-acyltransferase (n-C16:0), EC 2.3.1.51
   1-hexadecanoyl-sn-glycerol 3-phosphate + Palmitoyl-ACP (n-C16:0ACP) -> acyl carrier protein + 1,2-dihexadecanoyl-sn-glycerol 3-phosphate  (cytoplasm)
   Genes: G6Z82_RS02595 or HMPREF9212_RS06060
   MetaNetX MNXR81583

38. glycerol-3-phosphate acyltransferase (C16:1), EC 2.3.1.15
   Glycerol 3-phosphate + cis-hexadec-9-enoyl-[acyl-carrier protein] (n-C16:1) -> 1-hexadec-9-enoyl-sn-glycerol 3-phosphate + acyl carrier protein  (cytoplasm)
   Genes: HMPREF9212_RS00945 and HMPREF9212_RS04475
   MetaNetX MNXR82925

39. 1-hexadec-7-enoyl-sn-glycerol 3-phosphate O-acyltransferase (n-C16:1), EC 2.3.1.51
   1-hexadec-9-enoyl-sn-glycerol 3-phosphate + cis-hexadec-9-enoyl-[acyl-carrier protein] (n-C16:1) -> acyl carrier protein + 1,2-dihexadec-9-enoyl-sn-glycerol 3-phosphate  (cytoplasm)
   Genes: G6Z82_RS02595 or HMPREF9212_RS06060
   MetaNetX MNXR81585

40. CDP-diacylglycerol synthetase (n-C16:1), EC 2.7.7.41
   CTP + H+ + 1,2-dihexadec-9-enoyl-sn-glycerol 3-phosphate -> CDP-1,2-dihexadec-9-enoylglycerol + Diphosphate  (cytoplasm)
   Genes: HMPREF9212_RS06025 or G6Z82_RS02630
   MetaNetX MNXR68652

41. Phosphatidylglycerol synthase (n-C16:1), EC 2.7.8.5
   CDP-1,2-dihexadec-9-enoylglycerol + Glycerol 3-phosphate -> CMP + H+ + Phosphatidylglycerophosphate (dihexadec-9-enoyl, n-C16:1)  (cytoplasm)
   Genes: HMPREF9212_RS04885 or WP_006730064.1
   MetaNetX MNXR69697

42. glycerol-3-phosphate acyltransferase (C18:0), EC 2.3.1.15
   Glycerol 3-phosphate + Octadecanoyl-ACP (n-C18:0ACP) -> 1-octadecanoyl-sn-glycerol 3-phosphate + acyl carrier protein  (cytoplasm)
   Genes: HMPREF9212_RS00945 and HMPREF9212_RS04475
   MetaNetX MNXR82926

43. stearoyl-1-acylglycerol-3-phosphate O-acyltransferase, EC 2.3.1.51
   1-octadecanoyl-sn-glycerol 3-phosphate + Stearoyl-CoA (n-C18:0CoA) -> CoA + 1,2-dioctadecanoyl-sn-glycerol 3-phosphate  (cytoplasm)
   Genes: G6Z82_RS02595 or HMPREF9212_RS06060
   MetaNetX MNXR94334

44. CDP-diacylglycerol synthetase (n-C18:0), EC 2.7.7.41
   CTP + H+ + 1,2-dioctadecanoyl-sn-glycerol 3-phosphate -> CDP-1,2-dioctadecanoylglycerol + Diphosphate  (cytoplasm)
   Genes: G6Z82_RS02630 or HMPREF9212_RS06025
   MetaNetX MNXR82154

45. Phosphatidylglycerol synthase (n-C18:0), EC 2.7.8.5
   CDP-1,2-dioctadecanoylglycerol + Glycerol 3-phosphate -> CMP + H+ + Phosphatidylglycerophosphate (dioctadecanoyl, n-C18:0)  (cytoplasm)
   Genes: HMPREF9212_RS04885 or WP_006730064.1
   MetaNetX MNXR69698

46. phosphatidylglycerol phosphate phosphatase (n-C18:0), EC 3.1.3.27
   H2O + Phosphatidylglycerophosphate (dioctadecanoyl, n-C18:0) -> Phosphatidylglycerol (dioctadecanoyl, n-C18:0) + phosphate  (cytoplasm)
   MetaNetX MNXR69686

47. Phosphatidylserine syntase (n-C18:0), EC 2.7.8.8
   CDP-1,2-dioctadecanoylglycerol + L-serine -> CMP + H+ + phosphatidylserine (dioctadecanoyl, n-C18:0)  (cytoplasm)
   MetaNetX MNXR69817

48. Phosphatidylserine decarboxylase (n-C18:0), EC 4.1.1.65
   H+ + phosphatidylserine (dioctadecanoyl, n-C18:0) -> CO2 + phosphatidylethanolamine (dioctadecanoyl, n-C18:0)  (cytoplasm)
   MetaNetX MNXR69806

49. 1-octadecanoyl-sn-glycerol 3-phosphate O-acyltransferase (n-C18:0), EC 2.3.1.51
   1-octadecanoyl-sn-glycerol 3-phosphate + Octadecanoyl-ACP (n-C18:0ACP) -> acyl carrier protein + 1,2-dioctadecanoyl-sn-glycerol 3-phosphate  (cytoplasm)
   Genes: HMPREF9212_RS06060 or G6Z82_RS02595
   MetaNetX MNXR81586

50. glycerol-3-phosphate acyltransferase (C18:1), EC 2.3.1.15
   Glycerol 3-phosphate + cis-octadec-11-enoyl-[acyl-carrier protein] (n-C18:1) -> 1-octadec-11-enoyl-sn-glycerol 3-phosphate + acyl carrier protein  (cytoplasm)
   Genes: HMPREF9212_RS00945 and HMPREF9212_RS04475
   MetaNetX MNXR82928

51. 1-octadec-7-enoyl-sn-glycerol 3-phosphate O-acyltransferase (n-C18:1), EC 2.3.1.51
   1-octadec-11-enoyl-sn-glycerol 3-phosphate + cis-octadec-11-enoyl-[acyl-carrier protein] (n-C18:1) -> acyl carrier protein + 1,2-dioctadec-11-enoyl-sn-glycerol 3-phosphate  (cytoplasm)
   Genes: G6Z82_RS02595 or HMPREF9212_RS06060
   MetaNetX MNXR81588

52. CDP-diacylglycerol synthetase (n-C18:1), EC 2.7.7.41
   CTP + H+ + 1,2-dioctadec-11-enoyl-sn-glycerol 3-phosphate -> CDP-1,2-dioctadec-11-enoylglycerol + Diphosphate  (cytoplasm)
   Genes: HMPREF9212_RS06025 or G6Z82_RS02630
   MetaNetX MNXR68654

53. Phosphatidylglycerol synthase (n-C18:1), EC 2.7.8.5
   CDP-1,2-dioctadec-11-enoylglycerol + Glycerol 3-phosphate -> CMP + H+ + Phosphatidylglycerophosphate (dioctadec-11-enoyl, n-C18:1)  (cytoplasm)
   Genes: HMPREF9212_RS04885 or WP_006730064.1
   MetaNetX MNXR69699

54. anteisopentadecanoyl-glycerol-3-phosphate O-acyltransferase, EC 2.3.1.15
   fa4coa,Anteiso-C15:0 CoA Anteisopentadecanoyl-CoA + Glycerol 3-phosphate + H+ -> 1-anteisopentadecanoyl-sn-glycerol 3-phosphate (12-methyl-tetradecanoyl, anteiso-C15) + CoA  (cytoplasm)
   Genes: HMPREF9212_RS00945 and HMPREF9212_RS04475
   MetaNetX MNXR28666

55. anteisopentadecanoyl-1-acylglycerol-3-phosphate O-acyltransferase, EC 2.3.1.51
   1-anteisopentadecanoyl-sn-glycerol 3-phosphate (12-methyl-tetradecanoyl, anteiso-C15) + fa4coa,Anteiso-C15:0 CoA Anteisopentadecanoyl-CoA -> CoA + H+ + 1,2-dianteisopentadecanoyl-sn-glycerol 3-phosphate (12-methyl-tetradecanoyl, anteiso-C15)  (cytoplasm)
   Genes: G6Z82_RS02595 or HMPREF9212_RS06060
   MetaNetX MNXR28675

56. anteisopentadecanoyl-phosphatidate cytidylyltransferase, EC 2.7.7.41
   CTP + H+ + 1,2-dianteisopentadecanoyl-sn-glycerol 3-phosphate (12-methyl-tetradecanoyl, anteiso-C15) -> CDP-1,2-dianteisopentadecanoylglycerol (12-methyl-tetradecanoyl, anteiso-C15) + Diphosphate  (cytoplasm)
   Genes: HMPREF9212_RS06025 or G6Z82_RS02630
   MetaNetX MNXR80505

57. anteisopentadecanoyl-CDPdiacylglycerolsn-glycerol-3-phosphate 3-phosphatidyltransferase, EC 2.7.8.5
   CDP-1,2-dianteisopentadecanoylglycerol (12-methyl-tetradecanoyl, anteiso-C15) + Glycerol 3-phosphate -> CMP + H+ + Phosphatidylglycerophosphate (12-methyl-tetradecanoyl, anteiso-C15)  (cytoplasm)
   Genes: WP_006730064.1 or HMPREF9212_RS04885
   MetaNetX MNXR28720

58. anteisoheptadecanoyl-glycerol-3-phosphate O-acyltransferase, EC 2.3.1.15
   fa12coa,Anteiso-C17:0 CoA Anteisoheptadecanoyl-CoA + Glycerol 3-phosphate -> 1-anteisoheptadecanoyl-sn-glycerol 3-phosphate (14-methyl-hexadecanoyl, anteiso-C17) + CoA  (cytoplasm)
   Genes: HMPREF9212_RS04475 and HMPREF9212_RS00945
   MetaNetX MNXR28663

59. anteisoheptadecanoyl-1-acylglycerol-3-phosphate O-acyltransferase, EC 2.3.1.51
   1-anteisoheptadecanoyl-sn-glycerol 3-phosphate (14-methyl-hexadecanoyl, anteiso-C17) + fa12coa,Anteiso-C17:0 CoA Anteisoheptadecanoyl-CoA -> CoA + 1,2-dianteisoheptadecanoyl-sn-glycerol 3-phosphate (14-methyl-hexadecanoyl, anteiso-C17)  (cytoplasm)
   Genes: HMPREF9212_RS06060 or G6Z82_RS02595
   MetaNetX MNXR28671

60. anteisoheptadecanoyl-phosphatidate cytidylyltransferase, EC 2.7.7.41
   CTP + H+ + 1,2-dianteisoheptadecanoyl-sn-glycerol 3-phosphate (14-methyl-hexadecanoyl, anteiso-C17) -> CDP-1,2-dianteisoheptadecanoylglycerol (14-methyl-hexadecanoyl, anteiso-C17) + Diphosphate  (cytoplasm)
   Genes: HMPREF9212_RS06025 or G6Z82_RS02630
   MetaNetX MNXR80502

61. anteisoheptadecanoyl-CDPdiacylglycerolsn-glycerol-3-phosphate 3-phosphatidyltransferase, EC 2.7.8.5
   CDP-1,2-dianteisoheptadecanoylglycerol (14-methyl-hexadecanoyl, anteiso-C17) + Glycerol 3-phosphate -> CMP + H+ + Phosphatidylglycerophosphate (14-methyl-hexadecanoyl, anteiso-C17)  (cytoplasm)
   Genes: WP_006730064.1 or HMPREF9212_RS04885
   MetaNetX MNXR28717

62. anteisoheptadecanoyl-Phosphatidylglycerophosphate phosphohydrolase, EC 3.1.3.27
   H2O + Phosphatidylglycerophosphate (14-methyl-hexadecanoyl, anteiso-C17) -> Phosphatidylglycerol (14-methyl-hexadecanoyl, anteiso-C17) + phosphate  (cytoplasm)
   MetaNetX MNXR28723

63. anteisoheptadecanoyl-CDPdiacylglycerol-serine O-phosphatidyltransferase, EC 2.7.8.8
   CDP-1,2-dianteisoheptadecanoylglycerol (14-methyl-hexadecanoyl, anteiso-C17) + L-serine -> CMP + H+ + Phosphatidylserine (14-methyl-hexadecanoyl, anteiso-C17)  (cytoplasm)
   MetaNetX MNXR28684

64. anteisoheptadecanoyl-phosphatidylserine decarboxylase, EC 4.1.1.65
   H+ + Phosphatidylserine (14-methyl-hexadecanoyl, anteiso-C17) -> CO2 + Phosphatidylethanolamine (14-methyl-hexadecanoyl, anteiso-C17)  (cytoplasm)
   MetaNetX MNXR28690

65. isotetradecanoyl-glycerol-3-phosphate O-acyltransferase, EC 2.3.1.15
   Glycerol 3-phosphate + H+ + fa1coa,Iso-C14:0 CoA Isotetradecanoyl-CoA -> 1-isotetradecanoyl-sn-glycerol 3-phosphate (12-methyl-tridecanoyl, iso-C14) + CoA  (cytoplasm)
   Genes: HMPREF9212_RS04475 and HMPREF9212_RS00945
   MetaNetX MNXR28664

66. isotetradecanoyl-1-acylglycerol-3-phosphate O-acyltransferase, EC 2.3.1.51
   1-isotetradecanoyl-sn-glycerol 3-phosphate (12-methyl-tridecanoyl, iso-C14) + fa1coa,Iso-C14:0 CoA Isotetradecanoyl-CoA -> CoA + H+ + 1,2-diisotetradecanoyl-sn-glycerol 3-phosphate (12-methyl-tridecanoyl, iso-C14)  (cytoplasm)
   Genes: HMPREF9212_RS06060 or G6Z82_RS02595
   MetaNetX MNXR28673

67. isotetradecanoyl-phosphatidate cytidylyltransferase, EC 2.7.7.41
   CTP + H+ + 1,2-diisotetradecanoyl-sn-glycerol 3-phosphate (12-methyl-tridecanoyl, iso-C14) -> CDP-1,2-diisotetradecanoylglycerol (12-methyl-tridecanoyl, iso-C14) + Diphosphate  (cytoplasm)
   Genes: HMPREF9212_RS06025 or G6Z82_RS02630
   MetaNetX MNXR80503

68. isotetradecanoyl-CDPdiacylglycerolsn-glycerol-3-phosphate 3-phosphatidyltransferase, EC 2.7.8.5
   CDP-1,2-diisotetradecanoylglycerol (12-methyl-tridecanoyl, iso-C14) + Glycerol 3-phosphate -> CMP + H+ + Phosphatidylglycerophosphate (12-methyltridecanoyl, iso-C14)  (cytoplasm)
   Genes: HMPREF9212_RS04885 or WP_006730064.1
   MetaNetX MNXR28718

69. isopentadecanoyl-glycerol-3-phosphate O-acyltransferase, EC 2.3.1.15
   Glycerol 3-phosphate + H+ + fa3coa,Iso-C15:0 CoA Isopentadecanoyl-CoA -> 1-isopentadecanoyl-sn-glycerol 3-phosphate (13-methyl-tetradecanoyl, iso-C15) + CoA  (cytoplasm)
   Genes: HMPREF9212_RS04475 and HMPREF9212_RS00945
   MetaNetX MNXR28665

70. isopentadecanoyl-1-acylglycerol-3-phosphate O-acyltransferase, EC 2.3.1.51
   1-isopentadecanoyl-sn-glycerol 3-phosphate (13-methyl-tetradecanoyl, iso-C15) + fa3coa,Iso-C15:0 CoA Isopentadecanoyl-CoA -> CoA + H+ + 1,2-diisopentadecanoyl-sn-glycerol 3-phosphate (13-methyl-tetradecanoyl, iso-C15)  (cytoplasm)
   Genes: G6Z82_RS02595 or HMPREF9212_RS06060
   MetaNetX MNXR28674

71. isopentadecanoyl-phosphatidate cytidylyltransferase, EC 2.7.7.41
   CTP + H+ + 1,2-diisopentadecanoyl-sn-glycerol 3-phosphate (13-methyl-tetradecanoyl, iso-C15) -> CDP-1,2-diisopentadecanoylglycerol (13-methyl-tetradecanoyl, iso-C15) + Diphosphate  (cytoplasm)
   Genes: HMPREF9212_RS06025 or G6Z82_RS02630
   MetaNetX MNXR80504

72. isopentadecanoyl-CDPdiacylglycerolsn-glycerol-3-phosphate 3-phosphatidyltransferase, EC 2.7.8.5
   CDP-1,2-diisopentadecanoylglycerol (13-methyl-tetradecanoyl, iso-C15) + Glycerol 3-phosphate -> CMP + H+ + Phosphatidylglycerophosphate (13-methyltetradecanoyl, iso-C15)  (cytoplasm)
   Genes: HMPREF9212_RS04885 or WP_006730064.1
   MetaNetX MNXR28719

73. isohexadecanoyl-glycerol-3-phosphate O-acyltransferase, EC 2.3.1.15
   Glycerol 3-phosphate + H+ + fa6coa,Iso-C16:0 CoA Isohexadecanoyl-CoA -> 1-isohexadecanoyl-sn-glycerol 3-phosphate (14-methyl-pentadecanoyl, iso-C16) + CoA  (cytoplasm)
   Genes: HMPREF9212_RS00945 and HMPREF9212_RS04475
   MetaNetX MNXR28667

74. isohexadecanoyl-1-acylglycerol-3-phosphate O-acyltransferase, EC 2.3.1.51
   1-isohexadecanoyl-sn-glycerol 3-phosphate (14-methyl-pentadecanoyl, iso-C16) + fa6coa,Iso-C16:0 CoA Isohexadecanoyl-CoA -> CoA + H+ + 1,2-diisohexadecanoyl-sn-glycerol 3-phosphate (14-methyl-pentadecanoyl, iso-C16)  (cytoplasm)
   Genes: G6Z82_RS02595 or HMPREF9212_RS06060
   MetaNetX MNXR28676

75. isohexadecanoyl-phosphatidate cytidylyltransferase, EC 2.7.7.41
   CTP + H+ + 1,2-diisohexadecanoyl-sn-glycerol 3-phosphate (14-methyl-pentadecanoyl, iso-C16) -> CDP-1,2-diisohexadecanoylglycerol (14-methyl-pentadecanoyl, iso-C16) + Diphosphate  (cytoplasm)
   Genes: HMPREF9212_RS06025 or G6Z82_RS02630
   MetaNetX MNXR80506

76. isohexadecanoyl-CDPdiacylglycerolsn-glycerol-3-phosphate 3-phosphatidyltransferase, EC 2.7.8.5
   CDP-1,2-diisohexadecanoylglycerol (14-methyl-pentadecanoyl, iso-C16) + Glycerol 3-phosphate -> CMP + H+ + Phosphatidylglycerophosphate (14-methylpentadecanoyl, iso-C16)  (cytoplasm)
   Genes: HMPREF9212_RS04885 or WP_006730064.1
   MetaNetX MNXR28721

77. isoheptadecanoyl-glycerol-3-phosphate O-acyltransferase, EC 2.3.1.15
   Glycerol 3-phosphate + fa11coa, Iso-C17:0 CoA Isoheptadecanoyl-CoA -> 1-isoheptadecanoyl-sn-glycerol 3-phosphate (15-methyl-hexadecanoyl, iso-C17) + CoA  (cytoplasm)
   Genes: HMPREF9212_RS00945 and HMPREF9212_RS04475
   MetaNetX MNXR28662

78. glycerol-3-phosphate cytidylyltransferase, EC 2.7.7.39
   CTP + Glycerol 3-phosphate + H+ -> CDPglycerol + Diphosphate  (cytoplasm)
   Genes: HMPREF9212_RS00095 or tagD
   MetaNetX MNXR99874

79. Glycerol-3-Phosphate Dehydrogenase (NAD), EC 1.1.1.94
   Glycerol 3-phosphate + NAD+ <-> Dihydroxyacetone phosphate + H+ + NADH  (cytoplasm)
   Genes: HMPREF9212_RS06270 or HMPREF9212_RS06270
   MetaNetX MNXR2438

80. glycerol-3-phosphate dehydrogenase (NADP), EC 1.1.1.94
   Glycerol 3-phosphate + NADP+ -> Dihydroxyacetone phosphate + H+ + NADPH  (cytoplasm)
   Genes: HMPREF9212_RS06270 or HMPREF9212_RS06270
   Rhea 11099; KEGG R00844; MetaNetX MNXR99877

81. glycerol-3-phosphate dehydrogenase (ubiquinone-8), EC 1.1.99.5
   Glycerol 3-phosphate + Ubiquinone-8 -> Dihydroxyacetone phosphate + Ubiquinol-8  (cytoplasm)
   Genes: G6Z82_RS05095
   MetaNetX MNXR69074

82. glycerol 3 phosphate dehydrogenase FAD, EC 1.1.5.3
   FAD + Glycerol 3-phosphate -> Dihydroxyacetone phosphate + FADH2  (cytoplasm)
   Genes: G6Z82_RS05095
   MetaNetX MNXR82937

83. glycerol 3 phosphate oxidase, EC 1.1.3.21
   Glycerol 3-phosphate + O2 -> Dihydroxyacetone phosphate + Hydrogen peroxide  (cytoplasm)
   Genes: HMPREF9212_RS00560 or WP_035512082.1
   MetaNetX MNXR14674

84. Glycerophosphodiester glycerophosphohydrolase
   Glycerophosphodiester + H2O <-> Glycerol 3-phosphate + H+ + alcohol  (cytoplasm)
   Genes: WP_006732840.1

85. isoheptadecanoyl-CDPdiacylglycerol-serine O-phosphatidyltransferase, EC 2.7.8.8
   CDP-1,2-diisoheptadecanoylglycerol (15-methyl-hexadecanoyl, iso-C17) + L-serine -> CMP + H+ + Phosphatidylserine (15-methyl-hexadecanoyl, iso-C17)  (cytoplasm)
   MetaNetX MNXR28683

86. isoheptadecanoyl-phosphatidylserine decarboxylase, EC 4.1.1.65
   H+ + Phosphatidylserine (15-methyl-hexadecanoyl, iso-C17) -> CO2 + Phosphatidylethanolamine (15-methyl-hexadecanoyl, iso-C17)  (cytoplasm)
   MetaNetX MNXR28689

87. CTP:D-fructose-6-phosphate 1-phosphotransferase
   CTP + D-Fructose 6-phosphate <-> CDP + D-Fructose 1,6-bisphosphate + H+  (cytoplasm)
   Genes: HMPREF9212_RS01105

88. diacylglycerol kinase (n-C12:0), EC 2.7.1.107
   1,2-Diacyl-sn-glycerol (didodecanoyl, n-C12:0) + ATP -> ADP + H+ + 1,2-didodecanoyl-sn-glycerol 3-phosphate  (cytoplasm)
   Genes: WP_006732882.1 or WP_006730628.1
   MetaNetX MNXR94179

89. diacylglycerol kinase (n-C14:0), EC 2.7.1.107
   1,2-Diacyl-sn-glycerol (ditetradecanoyl, n-C14:0) + ATP -> ADP + H+ + 1,2-ditetradecanoyl-sn-glycerol 3-phosphate  (cytoplasm)
   Genes: WP_006732882.1 or WP_006730628.1
   MetaNetX MNXR94180

90. diacylglycerol kinase (n-C14:1), EC 2.7.1.107
   1,2-Diacyl-sn-glycerol (ditetradec-7-enoyl, n-C14:1) + ATP -> ADP + H+ + 1,2-ditetradec-7-enoyl-sn-glycerol 3-phosphate  (cytoplasm)
   Genes: WP_006732882.1 or WP_006730628.1
   MetaNetX MNXR94181

91. diacylglycerol kinase (n-C16:0), EC 2.7.1.107
   1,2-Diacyl-sn-glycerol (dihexadecanoyl, n-C16:0) + ATP -> ADP + H+ + 1,2-dihexadecanoyl-sn-glycerol 3-phosphate  (cytoplasm)
   Genes: WP_006732882.1 or WP_006730628.1
   MetaNetX MNXR82117

92. diacylglycerol kinase (n-C16:1), EC 2.7.1.107
   1,2-Diacyl-sn-glycerol (dihexadec-9-enoyl, n-C16:1) + ATP -> ADP + H+ + 1,2-dihexadec-9-enoyl-sn-glycerol 3-phosphate  (cytoplasm)
   Genes: WP_006730628.1 or WP_006732882.1
   MetaNetX MNXR94182

93. diacylglycerol kinase (n-C18:0), EC 2.7.1.107
   1,2-Diacyl-sn-glycerol (dioctadecanoyl, n-C18:0) + ATP -> ADP + H+ + 1,2-dioctadecanoyl-sn-glycerol 3-phosphate  (cytoplasm)
   Genes: WP_006732882.1 or WP_006730628.1
   MetaNetX MNXR94183

94. diacylglycerol kinase (n-C18:1), EC 2.7.1.107
   1,2-Diacyl-sn-glycerol (dioctadec-11-enoyl, n-C18:1) + ATP -> ADP + H+ + 1,2-dioctadec-11-enoyl-sn-glycerol 3-phosphate  (cytoplasm)
   Genes: WP_006730628.1 or WP_006732882.1
   MetaNetX MNXR94184

95. Ethanolamine-Phosphate Cytidylyltransferase, EC 2.7.7.14
   (2-Aminoethyl)phosphonate + CTP + H+ -> CMP-2-aminoethylphosphonate + Diphosphate  (cytoplasm)
   Genes: HMPREF9212_RS05680

96. Glycerol 1,2-cyclic phosphate 2-glycerophosphohydrolase
   Glycerol 1,2-cyclic phosphate + H2O <-> DL-Glyceryl 1-phosphate  (cytoplasm)
   Genes: WP_006732840.1

97. Glycerophosphodiester Phosphodiesterase (Glycerophosphocholine), EC 3.1.4.2, 3.1.4.46
   sn-Glycero-3-phosphocholine + H2O -> Choline + Glycerol 3-phosphate + H+  (cytoplasm)
   Genes: HMPREF9212_RS05915 or WP_006732840.1
   Rhea 16064; KEGG R01030; MetaNetX MNXR100410

98. Choline dehydrogenase (NADP)
   Choline + NADP+ <-> betaine aldehyde + H+ + NADPH  (cytoplasm)
   Genes: HMPREF9212_RS04845

99. Glycerophosphodiester phosphodiesterase (Glycerophosphoethanolamine), EC 3.1.4.46
   sn-Glycero-3-phosphoethanolamine + H2O -> Ethanolamine + Glycerol 3-phosphate + H+  (cytoplasm)
   Genes: HMPREF9212_RS05915 or WP_006732840.1
   MetaNetX MNXR2803

100. Glycerophosphodiester phosphodiesterase (Glycerophosphoglycerol), EC 3.1.4.46
   Glycerophosphoglycerol + H2O -> Glycerol 3-phosphate + Glycerol + H+  (cytoplasm)
   Genes: HMPREF9212_RS05915
   MetaNetX MNXR69183

101. anteisoheptadecanoyl-Diacylglycerol kinase, EC 2.7.1.107
   1,2-Dianteisoheptadecanoyl-sn-glycerol + ATP -> ADP + H+ + 1,2-dianteisoheptadecanoyl-sn-glycerol 3-phosphate (14-methyl-hexadecanoyl, anteiso-C17)  (cytoplasm)
   Genes: WP_006732882.1 or WP_006730628.1
   MetaNetX MNXR28711

102. anteisopentadecanoyl-Diacylglycerol kinase, EC 2.7.1.107
   1,2-Dianteisopentadecanoyl-sn-glycerol + ATP -> ADP + H+ + 1,2-dianteisopentadecanoyl-sn-glycerol 3-phosphate (12-methyl-tetradecanoyl, anteiso-C15)  (cytoplasm)
   Genes: WP_006730628.1 or WP_006732882.1
   MetaNetX MNXR28714

103. isoheptadecanoyl-Diacylglycerol kinase, EC 2.7.1.107
   1,2-Diisoheptadecanoyl-sn-glycerol + ATP -> ADP + H+ + 1,2-diisoheptadecanoyl-sn-glycerol 3-phosphate (15-methyl-hexadecanoyl, iso-C17)  (cytoplasm)
   Genes: WP_006732882.1 or WP_006730628.1
   MetaNetX MNXR28710

104. isohexadecanoyl-Diacylglycerol kinase, EC 2.7.1.107
   1,2-Diisohexadecanoyl-sn-glycerol + ATP -> ADP + H+ + 1,2-diisohexadecanoyl-sn-glycerol 3-phosphate (14-methyl-pentadecanoyl, iso-C16)  (cytoplasm)
   Genes: WP_006730628.1 or WP_006732882.1
   MetaNetX MNXR28715

105. isopentadecanoyl-Diacylglycerol kinase, EC 2.7.1.107
   1,2-Diisopentadecanoyl-sn-glycerol + ATP -> ADP + H+ + 1,2-diisopentadecanoyl-sn-glycerol 3-phosphate (13-methyl-tetradecanoyl, iso-C15)  (cytoplasm)
   Genes: WP_006730628.1 or WP_006732882.1
   MetaNetX MNXR28713

106. isotetradecanoyl-Diacylglycerol kinase, EC 2.7.1.107
   1,2-Diisotetradecanoyl-sn-glycerol + ATP -> ADP + H+ + 1,2-diisotetradecanoyl-sn-glycerol 3-phosphate (12-methyl-tridecanoyl, iso-C14)  (cytoplasm)
   Genes: WP_006732882.1 or WP_006730628.1
   MetaNetX MNXR28712

107. Lysolecithin 2,3-acylmutase
   2-Acyl-Sn-Glycero-3-Phosphocholine <-> lysophosphatidylcholine  (cytoplasm)
   Genes: glmM or HMPREF9212_RS01620

108. Phosphoethanolamine Cytidyltransferase, EC 2.7.7.14
   CTP + O-phosphonatoethanaminium(1-) + H+ -> CDP-ethanolamine(1-) + Diphosphate  (cytoplasm)
   Genes: HMPREF9212_RS05680
   Rhea 24595; KEGG R02038; MetaNetX MNXR102498

109. Alkyl Acylglycerol Phosphoethanolamine Transferase
   1-alkyl 2-acylglycerol + CDP-ethanolamine(1-) + H+ -> 1-alkyl 2-acylglycerol 3-phosphoethanolamine + CMP + H2O  (cytoplasm)
   Genes: HMPREF9212_RS01950 or mraY

Genes: HMPREF9212_RS06060, G6Z82_RS02595, HMPREF9212_RS01950, mraY, HMPREF9212_RS04845, HMPREF9212_RS00540, HMPREF9212_RS01105, WP_006732882.1, WP_006730628.1, HMPREF9212_RS06025, G6Z82_RS02630, HMPREF9212_RS05680, HMPREF9212_RS00945, HMPREF9212_RS04475, HMPREF9212_RS00095, tagD, HMPREF9212_RS06270, G6Z82_RS05095, HMPREF9212_RS00560, WP_035512082.1, WP_006732840.1, WP_006729375.1, HMPREF9212_RS02435, HMPREF9212_RS05915, glmM, HMPREF9212_RS01620, WP_006730064.1, HMPREF9212_RS04885